One subsystem of Subdoligranulum variabile DSM 15176 (cgj-tang/MAMBO_MCMC_run), a genome-scale metabolic model of Subdoligranulum variabile DSM 15176: 11 reactions and 18 genes.
The model file names no subsystems; reactions are grouped by the subsystem or pathway that their identifiers have in BiGG, VMH, KEGG or MetaCyc, so a group may be only a fragment of its pathway.

reaction | equation | compartment | EC | gene rule | PMID
adenylate kinase (dTTP) | AMP + dTTP <-> ADP + dTDP | cytosol | - | 411471.5.peg.1483 [g96] or 411471.5.peg.4536 [g97] | -
adenylate kinase (dUTP) | AMP + dUTP <-> ADP + dUDP | cytosol | - | 411471.5.peg.1483 [g96] or 411471.5.peg.4536 [g97] | -
ATP:dUMP phosphotransferase | ATP + dUMP <-> ADP + dUDP | cytosol | 3.2.1.18 | 0000000.0.peg.3923 [g1156] or 0000000.0.peg.508 [g1157] | -
adenylate kinase (CTP) | AMP + CTP <-> ADP + CDP | cytosol | - | 411471.5.peg.1483 [g96] or 411471.5.peg.4536 [g97] | -
adenylate kinase (dATP) | AMP + dATP <-> ADP + dADP | cytosol | - | 411471.5.peg.1483 [g96] or 411471.5.peg.4536 [g97] | -
ATP:AMP phosphotransferase Purine metabolism EC:2.7.4.11 | ATP + dAMP(2-) <-> ADP + dADP | cytosol | 2.7.4.11 | 0000000.0.peg.1483 [g98] or 0000000.0.peg.4536 [g99] | -
adenylate kinase (dCTP) | AMP + dCTP <-> ADP + dCDP | cytosol | - | 411471.5.peg.1483 [g96] or 411471.5.peg.4536 [g97] | -
adenylate kinase (dGTP) | AMP + dGTP <-> ADP + dGDP | cytosol | - | 411471.5.peg.1483 [g96] or 411471.5.peg.4536 [g97] | -
ITPcytidine 5-phosphotransferase | Cytidine + ITP(3-) -> CMP + proton + IDP(3-) | cytosol | 2.7.4.14 | 0000000.0.peg.1743 [g343] or 0000000.0.peg.2232 [g344] or 0000000.0.peg.2757 [g345] or (0000000.0.peg.2969 [g346] and 0000000.0.peg.5187 [g347]) or 0000000.0.peg.4800 [g348] | -
UTPcytidine 5-phosphotransferase | Cytidine + UTP -> CMP + proton + UDP | cytosol | 2.7.1.48 | 0000000.0.peg.2863 [g337] or 0000000.0.peg.348 [g338] or 0000000.0.peg.3898 [g339] or 0000000.0.peg.4080 [g340] or 0000000.0.peg.533 [g341] or 0000000.0.peg.5491 [g342] | -
Uridine triphosphate:AMP phosphotransferase | AMP + UTP <-> ADP + UDP | cytosol | 2.7.4.10 | 411471.5.peg.1483 [g96] or 411471.5.peg.4536 [g97] | -

Genes: 411471.5.peg.1483, 411471.5.peg.4536, 0000000.0.peg.1743, 0000000.0.peg.2232, 0000000.0.peg.2757, 0000000.0.peg.2969, 0000000.0.peg.5187, 0000000.0.peg.4800, 0000000.0.peg.2863, 0000000.0.peg.348, 0000000.0.peg.3898, 0000000.0.peg.4080, 0000000.0.peg.533, 0000000.0.peg.5491, 0000000.0.peg.3923, 0000000.0.peg.508, 0000000.0.peg.1483, 0000000.0.peg.4536

Subsystem: Nucleotide interconversion